Alanine, aspartate and glutamate metabolism in Bacillus amyloliquefaciens subsp. plantarum CAU B946
Subsystem of Path2Models BMID000000140724, a genome-scale metabolic model of Bacillus amyloliquefaciens subsp. plantarum CAU B946. It holds 31 reactions and 35 genes.
The model assigns no subsystems; reactions are grouped by the KEGG pathway of their KEGG reaction, so a group may be only a fragment of its pathway. Arrows are two-way because the pipeline did not curate directions.

1. 5-phosphoribosylamine:diphosphate phospho-alpha-D-ribosyltransferase (glutamate-amidating), EC 2.4.2.14
   H2O + L-glutamine zwitterion + 5-phosphoribosyl diphosphate <-> diphosphate(3-) + 5-phosphonato-D-ribosylaminium(1-) + L-glutamate  (intracellular)
   Genes: BACAU_0661

2. hydrogen-carbonate:L-glutamine amido-ligase (ADP-forming, carbamate-phosphorylating), EC 6.3.5.5
   H2O + 2 ATP + L-glutamine zwitterion + bicarbonate <-> 2 H(+) + carbamoyl phosphate(2-) + 2 ADP + L-glutamate + phosphate  (intracellular)
   Genes: BACAU_1084 or BACAU_1085 or BACAU_1505 or BACAU_1506

3. carbamoyl-phosphate:L-aspartate carbamoyltransferase, EC 2.1.3.2
   H(+) + N-carbamoyl-L-aspartate(2-) + phosphate <-> carbamoyl phosphate(2-) + L-aspartate(1-)  (intracellular)
   Genes: BACAU_1503

4. IMP:L-aspartate ligase (GDP-forming), EC 6.3.4.4
   H(+) + IMP(2-) + L-aspartate(1-) + GTP <-> 2 H(+) + GDP(2-) + N(6)-(1,2-dicarboxylatoethyl)-AMP(4-) + phosphate  (intracellular)
   Genes: BACAU_3751

5. N6-(1,2-dicarboxyethyl)AMP AMP-lyase (fumarate-forming), EC 4.3.2.2
   AMP + fumarate(2-) <-> N(6)-(1,2-dicarboxylatoethyl)-AMP(4-)  (intracellular)
   Genes: BACAU_0656

6. L-aspartate:L-glutamine amido-ligase (AMP-forming), EC 6.3.5.4
   H2O + ATP + L-glutamine zwitterion + L-aspartate(1-) <-> H(+) + diphosphate(3-) + AMP + L-asparagine zwitterion + L-glutamate  (intracellular)
   Genes: BACAU_1053 or BACAU_2768 or BACAU_0241 or BACAU_2181 or BACAU_1865 or BACAU_1866

7. L-Asparagine amidohydrolase, EC 3.5.1.1, 3.5.1.38, 3.5.5.4
   NH4(+) + L-aspartate(1-) <-> L-asparagine zwitterion + H2O  (intracellular)
   Genes: BACAU_0241 or BACAU_2181 or BACAU_1053 or BACAU_2768

8. L-aspartate:ammonia ligase (AMP-forming), EC 6.3.1.1, 6.3.5.4
   H(+) + diphosphate(3-) + AMP + L-asparagine zwitterion <-> NH4(+) + ATP + L-aspartate(1-)  (intracellular)
   Genes: BACAU_0241 or BACAU_1053 or BACAU_2181 or BACAU_2768

9. aspartate racemase, EC 5.1.1.13
   D-aspartate(1-) <-> L-aspartate(1-)  (intracellular)
   Genes: BACAU_0469

10. L-Aspartic acid:oxygen oxidoreductase (deaminating), EC 1.4.3.15, 1.4.3.16, 1.4.3.2
   H2O + dioxygen + L-aspartate(1-) <-> NH4(+) + hydrogen peroxide + oxaloacetate  (intracellular)
   Genes: BACAU_2508

11. L-Aspartate ammonia-lyase, EC 3.5.1.38, 4.3.1.1
   NH4(+) + fumarate(2-) <-> L-aspartate(1-)  (intracellular)
   Genes: BACAU_2180

12. L-Aspartate:2-oxoglutarate aminotransferase, EC 2.6.1.1
   oxaloacetate + L-glutamate <-> 2-oxoglutarate + L-aspartate(1-)  (intracellular)
   Genes: BACAU_0940 or BACAU_2060

13. L-Glutamate:NADP+ oxidoreductase (transaminating), EC 1.4.1.13
   H(+) + 2-oxoglutarate + L-glutamine zwitterion + NADPH <-> NADP(+) + 2 L-glutamate  (intracellular)
   Genes: BACAU_1865 or BACAU_1866 or BACAU_0940 or BACAU_2060 or BACAU_2120 or BACAU_3528 or BACAU_1053 or BACAU_2768

14. L-glutamate:NAD+ oxidoreductase (transaminating), EC 1.4.1.14
   H(+) + NADH(2-) + 2-oxoglutarate + L-glutamine zwitterion <-> NAD(+) + 2 L-glutamate  (intracellular)
   Genes: BACAU_1865 or BACAU_1866 or BACAU_0940 or BACAU_2060 or BACAU_2120 or BACAU_3528 or BACAU_1053 or BACAU_2768

15. L-glutamate:NAD+ oxidoreductase (deaminating), EC 1.4.1.2, 1.4.1.3, 1.4.1.4
   H2O + NAD(+) + L-glutamate <-> H(+) + NADH(2-) + NH4(+) + 2-oxoglutarate  (intracellular)
   Genes: BACAU_2120 or BACAU_3528 or BACAU_0940 or BACAU_1865 or BACAU_1866 or BACAU_2060

16. 4-aminobutanoate:2-oxoglutarate aminotransferase, EC 2.6.1.19
   4-oxobutanoate + L-glutamate <-> 4-aminobutanoate + 2-oxoglutarate  (intracellular)
   Genes: BACAU_0160 or BACAU_0351

17. 4-aminobutyrate transaminase (pyruvate dependent), EC 2.6.1.-, 2.6.1.96
   4-oxobutanoate + L-alanine zwitterion <-> 4-aminobutanoate + pyruvate  (intracellular)
   Genes: BACAU_0160 or BACAU_0351

18. L-Alanine:NAD+ oxidoreductase (deaminating), EC 1.4.1.1
   H2O + L-alanine zwitterion + NAD(+) <-> H(+) + NADH(2-) + NH4(+) + pyruvate  (intracellular)
   Genes: BACAU_2926

19. Succinate-semialdehyde:NAD+ oxidoreductase, EC 1.2.1.16, 1.2.1.24
   2 H(+) + NADH(2-) + succinate(2-) <-> 4-oxobutanoate + H2O + NAD(+)  (intracellular)
   Genes: BACAU_0352

20. (S)-1-pyrroline-5-carboxylate:NAD+ oxidoreductase, EC 1.5.1.-, 1.5.1.12
   2 H2O + (S)-1-pyrroline-5-carboxylate + NAD(+) <-> H(+) + NADH(2-) + L-glutamate  (intracellular)
   Genes: BACAU_0288 or BACAU_3527

21. L-Glutamate:ammonia ligase (ADP-forming), EC 6.3.1.2
   H(+) + L-glutamine zwitterion + ADP + phosphate <-> NH4(+) + ATP + L-glutamate  (intracellular)
   Genes: BACAU_1700 or BACAU_0222 or BACAU_1440

22. L-Glutamine amidohydrolase, EC 1.4.1.13, 1.4.7.1, 3.5.1.2, 3.5.1.38, 4.3.3.6, 6.3.5.4, 6.3.5.5
   H2O + L-glutamine zwitterion <-> NH4(+) + L-glutamate  (intracellular)
   Genes: BACAU_0222 or BACAU_1440 or BACAU_1700

23. (S)-1-pyrroline-5-carboxylate:NADP+ oxidoreductase, EC 1.5.1.12
   2 H2O + (S)-1-pyrroline-5-carboxylate + NADP(+) <-> H(+) + NADPH + L-glutamate  (intracellular)
   Genes: BACAU_0288 or BACAU_3527

24. L-glutamine:D-fructose-6-phosphate isomerase (deaminating), EC 2.6.1.16
   L-glutamine zwitterion + beta-D-fructofuranose 6-phosphate(2-) <-> 2-ammonio-2-deoxy-D-glucopyranose 6-phosphate(1-) + L-glutamate  (intracellular)
   Genes: BACAU_0182 or BACAU_0947 or BACAU_3250

25. L-Glutamate:NADP+ oxidoreductase (deaminating), EC 1.4.1.13, 1.4.1.2, 1.4.1.3, 1.4.1.4
   H2O + NADP(+) + L-glutamate <-> H(+) + NH4(+) + 2-oxoglutarate + NADPH  (intracellular)
   Genes: BACAU_0940 or BACAU_1865 or BACAU_1866 or BACAU_2060 or BACAU_2120 or BACAU_3528

26. L-Alanine:2-oxoglutarate aminotransferase, EC 2.6.1.2
   pyruvate + L-glutamate <-> 2-oxoglutarate + L-alanine zwitterion  (intracellular)
   Genes: BACAU_2926 or BACAU_0940 or BACAU_2060

27. L-Alanine:glyoxylate aminotransferase, EC 2.6.1.44
   pyruvate + glycine <-> L-alanine zwitterion + glyoxylate  (intracellular)
   Genes: BACAU_2926

28. L-alanine:oxaloacetate aminotransferase, EC 2.6.1.12
   pyruvate + L-aspartate(1-) <-> L-alanine zwitterion + oxaloacetate  (intracellular)
   Genes: BACAU_2926

29. Succinate-semialdehyde:NADP+ oxidoreductase, EC 1.2.1.16, 1.2.1.79
   2 H(+) + succinate(2-) + NADPH <-> 4-oxobutanoate + H2O + NADP(+)  (intracellular)
   Genes: BACAU_0352

30. L-Citrulline:L-aspartate ligase (AMP-forming), EC 6.3.4.5
   H(+) + diphosphate(3-) + AMP + (N(omega)-L-arginino)succinate(1-) <-> L-citrulline zwitterion + ATP + L-aspartate(1-)  (intracellular)
   Genes: BACAU_2656

31. 2-(Nomega-L-arginino)succinate arginine-lyase (fumarate-forming), EC 4.3.2.1
   L-argininium(1+) + fumarate(2-) <-> (N(omega)-L-arginino)succinate(1-)  (intracellular)
   Genes: BACAU_2655

Genes: BACAU_0661, BACAU_0656, BACAU_3751, BACAU_1084, BACAU_1085, BACAU_1505, BACAU_1506, BACAU_1503, BACAU_1053, BACAU_2768, BACAU_0241, BACAU_2181, BACAU_1865, BACAU_1866, BACAU_0469, BACAU_2508, BACAU_0940, BACAU_2060, BACAU_2656, BACAU_2180, BACAU_2655, BACAU_2926, BACAU_0352, BACAU_2120, BACAU_3528, BACAU_0160, BACAU_0351, BACAU_1700, BACAU_0222, BACAU_1440, BACAU_0288, BACAU_3527, BACAU_0182, BACAU_0947, BACAU_3250